AGORA2 Escherichia coli FDA505: Benzoate degradation
Organism: Escherichia coli FDA505
3 reactions and 2 genes.

reaction | equation | compartment | EC | gene rule | PMID
3-oxoadipyl-CoA thiolase | CoA + 3-Oxoadipyl-CoA → Acetyl-CoA + Succinyl-CoA | cytosol | 2.3.1.174 | - | -
1,2-dihydrodihydroxybenzoate dehydrogenase | cis-1,2-dihydroxycyclohexa-3,5-diene-1-carboxylate + NAD+ → Catechol + CO2 + H+ + NADH | cytosol | 1.3.1.25 | WP_000347633.1 | -
benzoylformate carboxy-lyase | Benzoylformate + H+ ⇌ Benzaldehyde + CO2 | cytosol | - | ECFDA505_RS13595 | -

Genes: WP_000347633.1, ECFDA505_RS13595